One subsystem of Roseibacterium-elongatum (paromita98/RECONSTRUCTION-OF-GENOME-SCALE-METABOLIC-MODEL), a genome-scale metabolic model of Roseicyclus elongatus: 4 reactions and 2 genes.

1. S-Formylglutathione hydrolase, EC 3.1.2.12
   H2O + S-Formylglutathione -> H+ + GSH + Formate  (cytosol)
   Genes: NZ_CP004372_1_1119556_1120374

2. S-(hydroxymethyl)glutathione synthase, EC 4.4.1.22
   GSH + Formaldehyde <-> S-(Hydroxymethyl)glutathione  (cytosol)

3. S-(hydroxymethyl)glutathione dehydrogenase, EC 1.1.1.284
   NAD + S-(Hydroxymethyl)glutathione -> H+ + NADH + S-Formylglutathione  (cytosol)
   Genes: NZ_CP004372_1_1114077_1115186

4. S-(hydroxymethyl)glutathione:NADP+ oxidoreductase, EC 1.1.1.284
   NADP + S-(Hydroxymethyl)glutathione -> H+ + NADPH + S-Formylglutathione  (cytosol)
   Genes: NZ_CP004372_1_1114077_1115186

Genes: NZ_CP004372_1_1119556_1120374, NZ_CP004372_1_1114077_1115186

Subsystem: formaldehyde oxidation II (glutathione-dependent)